Propanoate metabolism - Halobacterium salinarum NRC-34001
KEGG pathway hanr00640
Organism: Halobacterium salinarum NRC-34001 (Prokaryotes > Archaea > Methanobacteriota > Halobacterium)
The steps and any description are KEGG's general ones. This genome's genes are matched to them by orthology.
Class: Metabolism > Carbohydrate metabolism

Propanoyl-CoA metabolism, propanoyl-CoA => succinyl-CoA (module M00741, complete in this genome)
1) Propanoyl-CoA => (S)-Methylmalonyl-CoA. ATP + Propanoyl-CoA + HCO3- <=> ADP + Orthophosphate + (S)-Methylmalonyl-CoA (R01859, EC 6.4.1.3). Catalysed by acetyl-CoA/propionyl-CoA/long-chain acyl-CoA carboxylase, biotin carboxylase, biotin carboxyl carrier protein: LJ422_06220; acetyl-CoA/propionyl-CoA carboxylase carboxyl transferase subunit: LJ422_06210; acetyl-CoA/propionyl-CoA carboxylase, PccX subunit: LJ422_06215.
2) (S)-Methylmalonyl-CoA <=> (R)-Methylmalonyl-CoA. (R)-Methylmalonyl-CoA <=> (S)-Methylmalonyl-CoA (R02765, EC 5.1.99.1). Catalysed by methylmalonyl-CoA/ethylmalonyl-CoA epimerase: mce (LJ422_02005).
3) (R)-Methylmalonyl-CoA <=> Succinyl-CoA (R00833, EC 5.4.99.2). Catalysed by methylmalonyl-CoA mutase, N-terminal domain: LJ422_02015, LJ422_02730; methylmalonyl-CoA mutase, C-terminal domain: LJ422_02805.

Further reactions
  Oxaloacetate + Propanoyl-CoA <=> 2-Methylcitrate. 2-Methylcitrate + CoA <=> Propanoyl-CoA + Oxaloacetate + H2O (R00931, EC 2.3.3.5). Catalysed by 2-methylcitrate synthase: LJ422_08450.
  Propanoyl-CoA <=> Propionyladenylate. Propionyladenylate + CoA <=> AMP + Propanoyl-CoA (R00926, EC 6.2.1.1). Catalysed by acetyl-CoA synthetase: LJ422_02030, acs (LJ422_04080).
  Propionyladenylate <=> Propanoate. ATP + Propanoate <=> Diphosphate + Propionyladenylate (R01354, EC 6.2.1.1). Catalysed by acetyl-CoA synthetase: LJ422_02030, acs.
  Propanoate <=> Propanoyl-CoA. ATP + Propanoate + CoA <=> ADP + Orthophosphate + Propanoyl-CoA (R00920, EC 6.2.1.13). Catalysed by acetate---CoA ligase (ADP-forming): LJ422_03825.
  Propanoyl-CoA => 2-Oxobutanoate. 2 Oxidized ferredoxin + 2-Oxobutanoate + CoA <=> 2 Reduced ferredoxin + Propanoyl-CoA + CO2 + 2 H+ (R01199, EC 1.2.7.1). Catalysed by pyruvate ferredoxin oxidoreductase alpha subunit: LJ422_04605; pyruvate ferredoxin oxidoreductase beta subunit: LJ422_04600.
  Enzyme N6-(dihydrolipoyl)lysine => Enzyme N6-(lipoyl)lysine. Enzyme N6-(dihydrolipoyl)lysine + NAD+ <=> Enzyme N6-(lipoyl)lysine + NADH + H+ (R07618, EC 1.8.1.4). Catalysed by dihydrolipoyl dehydrogenase: lpdA (LJ422_08960).
  Propanoate <=> Propanoyl-CoA. Acetyl-CoA + Propanoate <=> Acetate + Propanoyl-CoA (R00928, EC 2.8.3.1). Catalysed by propionate CoA-transferase: LJ422_11260.
  beta-Alanine <=> 3-Oxopropanoate. beta-Alanine + 2-Oxoglutarate <=> 3-Oxopropanoate + L-Glutamate (R00908, EC 2.6.1.19). Catalysed by 4-aminobutyrate aminotransferase: LJ422_06190.
  Acetyl-CoA => Malonyl-CoA. ATP + Acetyl-CoA + HCO3- <=> ADP + Orthophosphate + Malonyl-CoA (R00742, EC 6.4.1.2). Catalysed by acetyl-CoA/propionyl-CoA/long-chain acyl-CoA carboxylase, biotin carboxylase, biotin carboxyl carrier protein: LJ422_06220; acetyl-CoA/propionyl-CoA carboxylase carboxyl transferase subunit: LJ422_06210; acetyl-CoA/propionyl-CoA carboxylase, PccX subunit: LJ422_06215.
  Succinate <=> Succinyl-CoA. ATP + Succinate + CoA <=> ADP + Orthophosphate + Succinyl-CoA (R00405, EC 6.2.1.5). Catalysed by succinyl-CoA synthetase alpha subunit: sucD (LJ422_06265); succinyl-CoA synthetase beta subunit: sucC (LJ422_06260).
  (S)-Lactate <=> Lactoyl-CoA. Lactoyl-CoA + Propanoate <=> (S)-Lactate + Propanoyl-CoA (R01449, EC 2.8.3.1). Catalysed by propionate CoA-transferase: LJ422_11260.

Compounds on the reference map, across all species
Acetyl-CoA; Succinate; Thiamin diphosphate; Malonyl-CoA; Succinyl-CoA; beta-Alanine; Propanoyl-CoA; 2-Oxobutanoate; Glycerone phosphate; Propanoate; (S)-Lactate; 3-Oxopropanoate; (S)-Lactaldehyde; Propanal; Acrylic acid; Methylglyoxal; Propane-1,2-diol; (S)-Methylmalonyl-CoA; Propynoate; Lactoyl-CoA; Propenoyl-CoA; 3-Hydroxypropanoate; (R)-Methylmalonyl-CoA; Methylmalonate; 2-Methylcitrate; beta-Alanyl-CoA; Propanoyl phosphate; (Z)-But-2-ene-1,2,3-tricarboxylate; (2S,3R)-3-Hydroxybutane-1,2,3-tricarboxylate; Hydroxyacetone; 3-Hydroxypropionyl-CoA; Propane-1-ol; Propionyladenylate; 2-Hydroxybutanoic acid; 3-Oxopropionyl-CoA; (S)-Methylmalonate semialdehyde; Enzyme N6-(lipoyl)lysine; Enzyme N6-(dihydrolipoyl)lysine; 2-(alpha-Hydroxypropyl)thiamine diphosphate; Enzyme N6-(S-propyldihydrolipoyl)lysine; 2-Methyl-trans-aconitate

Modules complete in this genome
  Propanoyl-CoA metabolism, propanoyl-CoA => succinyl-CoA (M00741)

Related pathways
  Glycolysis / Gluconeogenesis; Citrate cycle (TCA cycle); Glycine, serine and threonine metabolism; Cysteine and methionine metabolism; Valine, leucine and isoleucine degradation; beta-Alanine metabolism; Pyruvate metabolism; C5-Branched dibasic acid metabolism; Pantothenate and CoA biosynthesis
